Cysteine and methionine metabolism in Leptospira biflexa serovar Patoc strain 'Patoc 1 (Paris)'
Subsystem of KBase model GCF_000017685.1, a genome-scale metabolic model of Leptospira biflexa serovar Patoc strain 'Patoc 1 (Paris)'. It holds 19 reactions and 20 genes.
The model file names no subsystems; reactions are grouped by the subsystem or pathway that their identifiers have in BiGG, VMH, KEGG or MetaCyc, so a group may be only a fragment of its pathway.

1. acetyl-CoA:L-serine O-acetyltransferase, EC 2.3.1.30
   Acetyl-CoA + L-Serine => CoA + O-Acetyl-L-serine  (cytosol)
   Genes: LEPBI_RS00180

2. O3-acetyl-L-serine:hydrogen-sulfide 2-amino-2-carboxyethyltransferase, EC 2.5.1.47, 2.5.1.65
   H2S + O-Acetyl-L-serine => Acetate + L-Cysteine  (cytosol)
   Genes: LEPBI_RS08040 and LEPBI_RS05700 and LEPBI_RS15120

3. O4-succinyl-L-homoserine:hydrogen sulfide S-(3-amino-3-carboxypropyl)transferase, EC 2.5.1.-, 2.5.1.48
   H2S + O-Succinyl-L-homoserine => Succinate + Homocysteine  (cytosol)
   Genes: LEPBI_RS07860 and LEPBI_RS12635

4. 5-Methyltetrahydrofolate:L-homocysteine S-methyltransferase, EC 2.1.1.13
   Homocysteine + 5-Methyltetrahydrofolate <=> L-Methionine + Tetrahydrofolate  (cytosol)
   Genes: LEPBI_RS17960

5. ATP:L-methionine S-adenosyltransferase, EC 2.5.1.6
   H2O + ATP + L-Methionine => Phosphate + PPi + S-Adenosyl-L-methionine + H+  (cytosol)
   Genes: LEPBI_RS14540

6. S-adenosyl-L-methionine carboxy-lyase [(5-deoxy-5-adenosyl)(3-aminopropyl)methylsulfonium-forming], EC 4.1.1.50
   S-Adenosyl-L-methionine + H+ => CO2 + S-Adenosylmethioninamine  (cytosol)
   Genes: LEPBI_RS11275

7. S-Adenosylmethioninamine:putrescine 3-aminopropyltransferase, EC 2.5.1.16
   Putrescine + S-Adenosylmethioninamine => H+ + 5-Methylthioadenosine + Spermidine  (cytosol)
   Genes: LEPBI_RS17600

8. S-methyl-5'-thioadenosine:phosphate S-methyl-5-thio-alpha-D-ribosyl-transferase, EC 2.4.2.28
   Phosphate + 5-Methylthioadenosine <=> Adenine + methylthioribose-1-phosphate  (cytosol)
   Genes: LEPBI_RS00360

9. 5-Methylthio-5-deoxy-D-ribose-1-phosphate ketol-isomerase, EC 5.3.1.23
   methylthioribose-1-phosphate <=> methylthioribulose-1-phosphate  (cytosol)
   Genes: LEPBI_RS14345

10. S-Methyl-5-thio-D-ribulose-1-phosphate hydro-lyase, EC 4.2.1.109
   methylthioribulose-1-phosphate => H2O + 2,3-diketo5-methylthio-1-phosphopentane  (cytosol)
   Genes: LEPBI_RS18045

11. 2,3-diketo-5-methylthiopentyl-1-phosphate keto---enol-isomerase, EC 3.1.3.77, 5.3.2.5
   2,3-diketo5-methylthio-1-phosphopentane <=> 2-Hydroxy-3-keto-5-methylthiopentenyl-1-phosphate  (cytosol)
   Genes: LEPBI_RS14500

12. 2-hydroxy-5-(methylthio)-3-oxopent-1-enyl phosphate phosphohydrolase, EC 3.1.3.77, 3.1.3.87
   H2O + 2-Hydroxy-3-keto-5-methylthiopentenyl-1-phosphate => Phosphate + 1,2-dihydroxy-3-keto-5-methylthiopentene  (cytosol)
   Genes: LEPBI_RS14500

13. 1,2-dihydroxy-5-(methylthio)pent-1-en-3-one:oxygen oxidoreductase (formate-forming), EC 1.13.11.54
   O2 + 1,2-dihydroxy-3-keto-5-methylthiopentene => Formate + 2 H+ + 4-methylthio 2-oxobutyrate  (cytosol)
   Genes: LEPBI_RS06405

14. 2-keto-4-methylthiobutyrate transamination, EC 2.6.1.5, 2.6.1.57
   L-Glutamate + 4-methylthio 2-oxobutyrate => 2-Oxoglutarate + L-Methionine  (cytosol)

15. L-methionine:oxidized-thioredoxin S-oxidoreductase, EC 1.8.4.13, 1.8.4.14
   H2O + L-Methionine + trdox <=> L-Methionine S-oxide + trdrd  (cytosol)
   Genes: LEPBI_RS12950 and LEPBI_RS14340

16. O-acetyl-L-homoserine acetate-lyase (L-homocysteine forming)
   H2S2O3 + O-Acetyl-L-homoserine + trdrd => Acetate + H+ + Sulfite + Homocysteine + trdox  (cytosol)
   Genes: LEPBI_RS07860 and LEPBI_RS12635

17. S-Adenosyl-L-homocysteine hydrolase, EC 3.3.1.1
   H2O + S-Adenosyl-homocysteine <=> Homocysteine + Adenosine  (cytosol)
   Genes: LEPBI_RS17970

18. Acetyl-CoA:L-homoserine O-acetyltransferase, EC 2.3.1.31
   Acetyl-CoA + L-Homoserine => CoA + O-Acetyl-L-homoserine  (cytosol)
   Genes: LEPBI_RS07850 and LEPBI_RS07855

19. O-acetyl-L-homoserine:hydrogen sulfide S-(3-amino-3-carboxypropyl)transferase, EC 2.5.1.49, 4.2.99.10
   H2S + O-Acetyl-L-homoserine => Acetate + Homocysteine  (cytosol)
   Genes: LEPBI_RS07860 and LEPBI_RS12635

Genes: LEPBI_RS00180, LEPBI_RS08040, LEPBI_RS05700, LEPBI_RS15120, LEPBI_RS18045, LEPBI_RS14345, LEPBI_RS00360, LEPBI_RS07860, LEPBI_RS12635, LEPBI_RS14540, LEPBI_RS12950, LEPBI_RS14340, LEPBI_RS07850, LEPBI_RS07855, LEPBI_RS06405, LEPBI_RS17960, LEPBI_RS17600, LEPBI_RS17970, LEPBI_RS14500, LEPBI_RS11275